KBase model GCF_000092265.1, a genome-scale metabolic model of Moraxella catarrhalis BBH18: subsystems with one or two reactions
The model file names no subsystems; reactions are grouped by the subsystem or pathway that their identifiers have in BiGG, VMH, KEGG or MetaCyc, so a group may be only a fragment of its pathway.

Cysteine Metabolism
- H2O + ATP + GTP + Sulfate <-> Phosphate + PPi + GDP + H+ + APS in the cytosol. Sulfate adenyltransferase, encoded by MCR_RS00450 and MCR_RS00445.
- H2S2O3 + O-Acetyl-L-serine + trdrd -> Acetate + H+ + Sulfite + L-Cysteine + trdox in the cytosol. O3-acetyl-L-serine:thiosulfate 2-amino-2-carboxyethyltransferase (reducing, L-cysteine-forming) (EC 2.5.1.47, 2.5.1.49), encoded by MCR_RS08305.

superpathway of (Kdo)2-lipid A biosynthesis
- D-Arabinose5-phosphate <-> D-Ribulose5-phosphate in the cytosol. D-arabinose-5-phosphate aldose-ketose-isomerase (EC 5.3.1.13), encoded by MCR_RS04160.

(aminomethyl)phosphonate degradation
- H2O + PPi -> 2 Phosphate + H+ in the cytosol. diphosphate phosphohydrolase (EC 3.6.1.1), encoded by MCR_RS05225.

Taurine and hypotaurine metabolism
- ATP + Acetate <-> ADP + Acetylphosphate in the cytosol. ATP:acetate phosphotransferase (EC 2.7.2.1, 2.7.2.15), encoded by MCR_RS06710.
- Phosphate + Acetyl-CoA <-> CoA + Acetylphosphate in the cytosol. acetyl-CoA:phosphate acetyltransferase (EC 2.3.1.8), encoded by MCR_RS06705.

Transport, Vacuolar
- H2O [cytosol] -> H2O [extracellular space]. H2Ot5, no gene assigned.

Inositol phosphate metabolism
- H2O + Inositol 1-phosphate -> Phosphate + L-Inositol in the cytosol. 1D-myo-Inositol 1-phosphate phosphohydrolase (EC 3.1.3.25), encoded by MCR_RS06375.
- H2O + Inositol 4-phosphate -> Phosphate + L-Inositol in the cytosol. 1D-myo-Inositol 4-phosphate phosphohydrolase (EC 3.1.3.25), encoded by MCR_RS06375.

Purine and Pyrimidine Biosynthesis
- S-Dihydroorotate + Menaquinone 8 -> Orotate + Menaquinol 8 in the cytosol. dihydroorotic acid (menaquinone-8) (EC 1.3.3.1), encoded by MCR_RS04220.

Nitrogen metabolism
- H2O + NO + Oxidized azurin <-> 2 H+ + Nitrite + Reduced azurin in the cytosol. nitric-oxide:oxidized azurin oxidoreductase (EC 1.7.2.1), encoded by MCR_RS00620.
- H+ + H2CO3 <-> H2O + CO2 in the cytosol. carbonate hydro-lyase (carbon-dioxide-forming) (EC 4.2.1.1), encoded by MCR_RS03380 and MCR_RS06485.

superpathway of phospholipid biosynthesis I (bacteria)
- Glycerol-3-phosphate + strcoa -> CoA + 1-octadecanoyl-sn-glycerol 3-phosphate in the cytosol. acyl-CoA:sn-glycerol-3-phosphate 1-O-acyltransferase (EC 2.3.1.15), encoded by MCR_RS08185.

Carbon fixation in photosynthetic organisms
- Sedoheptulose 1,7-bisphosphate <-> Glycerone-phosphate + D-Erythrose4-phosphate in the cytosol. Sedoheptulose 1,7-bisphosphate D-glyceraldehyde-3-phosphate-lyase (EC 4.1.2.-, 4.1.2.13), encoded by MCR_RS04670.
- D-fructose-6-phosphate + Glyceraldehyde3-phosphate <-> D-Xylulose5-phosphate + D-Erythrose4-phosphate in the cytosol. D-Fructose 6-phosphate:D-glyceraldehyde-3-phosphate glycolaldehyde transferase (EC 2.2.1.1), encoded by MCR_RS02475.

Peptidoglycan Metabolism
- ATP + NH3 + Undecaprenyl-diphospho-N-acetylmuramoyl-(N-acetylglucosamine)-L-alanyl-D-glutamyl-L-lysyl-D-alanyl-D-alanine -> ADP + Phosphate + H+ + Undecaprenyl-diphospho-N-acetylmuramoyl-(N-acetylglucosamine)-L-alanyl-D-glutaminyl-L-lysyl-D-alanyl-D-alanine in the cytosol. Undecaprenyl-diphospho-N-acetylmuramoyl-(N-acetylglucosamine)- (EC 6.3.1.2), encoded by MCR_RS04930.

Pentose and glucuronate interconversions
- UTP + Glucose-1-phosphate <-> PPi + UDP-glucose in the cytosol. UTP:alpha-D-glucose-1-phosphate uridylyltransferase (EC 2.7.7.9), encoded by MCR_RS08180.

superoxide radicals degradation
- 2 H+ + 2 O2- -> O2 + H2O2 in the cytosol. Superoxide:superoxide oxidoreductase (EC 1.15.1.1), encoded by MCR_RS02895.

superpathway of chorismate metabolism
- H2O + GTP -> Formate + H+ + 7,8-Dihydroneopterin 3'-triphosphate in the cytosol. GTP 7,8-8,9-dihydrolase (EC 3.5.4.16), encoded by MCR_RS04900.
- 1-4-Dihydroxy-2-naphthoate + Farnesylfarnesylgeraniol -> CO2 + PPi + 2-Demethylmenaquinol 8 in the cytosol. 1,4-dihydroxy-2-naphthoate octaprenyltransferase (EC 2.5.1.74), no gene assigned.

Galactose metabolism
- UDP-glucose <-> UDP-galactose in the cytosol. UDPglucose 4-epimerase (EC 5.1.3.2), encoded by MCR_RS08150.

Citric Acid Cycle
- Fumarate + Menaquinol 8 <-> Succinate + Menaquinone 8 in the cytosol. fumarate reductase (EC 1.3.99.1), encoded by MCR_RS00320 or (MCR_RS00310 and MCR_RS00315) or (MCR_RS00320 and MCR_RS00325).
- Fumarate + 2-Demethylmenaquinol 8 <-> Succinate + 2-Demethylmenaquinone 8 in the cytosol. fumarate reductase (EC 1.3.99.1), encoded by MCR_RS00320 or (MCR_RS00310 and MCR_RS00315) or (MCR_RS00320 and MCR_RS00325).

Oxidoreduction of electron transfer metabolites
- NADH [cytosol] + 4.5 H+ [cytosol] + Ubiquinone-8 [cytosol] <-> NAD [cytosol] + 3.5 H+ [extracellular space] + Ubiquinol-8 [cytosol]. NADH dehydrogenase (ubiquinone-8 & 3.5 protons) (EC 1.6.5.3), encoded by MCR_RS03230 and MCR_RS03220 and MCR_RS03200 and MCR_RS03235 and MCR_RS03245 and MCR_RS03250 and MCR_RS03215 and MCR_RS03190 and MCR_RS03225 and MCR_RS03205 and MCR_RS03255 and MCR_RS03260 and MCR_RS03240.

rubber biosynthesis
- Isopentenyldiphosphate + Farnesyldiphosphate -> PPi + H+ + trans,trans,cis-Geranylgeranyl diphosphate in the cytosol. Farnesyl diphosphate:Isopentenyl diphosphate farnesyl cistransferase (EC 2.5.1.-), encoded by MCR_RS02490.

Alanine and Aspartate Metabolism
- H2O + FAD + H+ + D-Alanine <-> NH3 + Pyruvate + FADH2 in the cytosol. D-Amino acid dehydrogenase (EC 1.4.99.1), encoded by MCR_RS00065.

Fructose and mannose metabolism
- D-fructose-1-phosphate <-> Glycerone-phosphate + D-Glyceraldehyde in the cytosol. D-Fructose 1-phosphate D-glyceraldehyde-3-phosphate-lyase (EC 4.1.2.13), encoded by MCR_RS04670.
- D-mannose-6-phosphate <-> D-Mannose1-phosphate in the cytosol. D-Mannose 6-phosphate 1,6-phosphomutase (EC 5.4.2.8), encoded by MCR_RS08310.

ATP biosynthesis
- ADP [cytosol] + Phosphate [cytosol] + 4 H+ [extracellular space] <-> H2O [cytosol] + ATP [cytosol] + 3 H+ [cytosol]. F(1)-ATPase (EC 3.6.3.14, 7.1.2.2), encoded by MCR_RS01765 and MCR_RS01775 and MCR_RS01790 and MCR_RS01770 and MCR_RS01785.

adenosylcobalamin biosynthesis II (aerobic)
- S-Adenosyl-L-methionine + UroporphyrinogenIII <-> S-Adenosyl-homocysteine + H+ + Precorrin 1 in the cytosol. S-adenosyl-L-methionine:uroporphyrinogen-III C-methyltransferase (EC 2.1.1.107), encoded by MCR_RS05120.
- S-Adenosyl-L-methionine + Precorrin 1 <-> S-Adenosyl-homocysteine + Precorrin 2 in the cytosol. S-adenosyl-L-methionine:precorrin-1 C-methyltransferase (EC 2.1.1.107), encoded by MCR_RS05120.

D-Alanine metabolism
- L-Alanine <-> D-Alanine in the cytosol. alanine racemase (EC 5.1.1.1), encoded by MCR_RS04705.
- ATP + 2 D-Alanine -> ADP + Phosphate + H+ + Ala-Ala in the cytosol. D-AlanineD-Alanine ligase (ADP-forming) (EC 6.3.2.4), no gene assigned.

Butanoate metabolism
- ATP + CoA + Acetoacetate -> PPi + AMP + H+ + Acetoacetyl-CoA in the cytosol. Acetoacetate:CoA ligase (AMP-forming) (EC 6.2.1.16), encoded by MCR_RS06280 and MCR_RS06275.

Synthesis and degradation of ketone bodies
- Succinyl-CoA + Acetoacetate <-> Succinate + Acetoacetyl-CoA in the cytosol. succinyl-CoA:acetoacetate CoA-transferase (EC 2.8.3.5), encoded by MCR_RS03345 or MCR_RS03340.

aerobic respiration I (cytochrome c)
- Succinate + Ubiquinone-8 <-> Fumarate + Ubiquinol-8 in the cytosol. fumarate reductase complex (i.e. FRD, involved in anaerobic respiration, repressed in aerobic respiration) (EC 1.3.5.1, 1.3.99.1), encoded by MCR_RS00320 or (MCR_RS00310 and MCR_RS00315) or (MCR_RS00320 and MCR_RS00325).

Benzoate degradation
- H+ + 4-Carboxymuconolactone -> CO2 + 3-oxoadipate-enol-lactone in the cytosol. 4-Carboxymuconolactone carboxy-lyase (EC 4.1.1.44), encoded by MCR_RS02335 and MCR_RS05485.

long-chain fatty acid activation
- ATP + CoA + ocdca -> PPi + AMP + H+ + strcoa in the cytosol. acyl-coenzyme A ligase (EC 6.2.1.3), encoded by MCR_RS06280 and MCR_RS06275.
- ATP + CoA + Myristic acid -> PPi + AMP + H+ + Myristoyl-CoA in the cytosol. acyl-coenzyme A ligase (EC 6.2.1.3), encoded by MCR_RS06280 and MCR_RS06275.

Valine, leucine, and isoleucine metabolism
- NAD + 3-Hydroxyisobutyrate <-> NADH + H+ + 3-Oxo-2-methylpropanoate in the cytosol. 3-Hydroxy-2-methylpropanoate:NAD+ oxidoreductase (EC 1.1.1.31), encoded by MCR_RS00410.
- NAD + 2-Isopropylmalate -> NADH + CO2 + 4MOP in the cytosol. 3-isopropylmalate dehydrogenase, no gene assigned.

Carbon fixation pathways in prokaryotes
- Fumarate + FADH2 -> FAD + Succinate + H+ in the cytosol. Succinate:(acceptor) oxidoreductase (EC 1.3.99.1), encoded by MCR_RS00310 or MCR_RS00315 or (MCR_RS00320 and MCR_RS00325).

superpathway of cytosolic glycolysis (plants), pyruvate dehydrogenase and TCA cycle
- NAD + CoA + 2-Oxoglutarate <-> NADH + CO2 + Succinyl-CoA in the cytosol. 2-Oxoglutarate dehydrogenase complex (EC 1.2.1.M9, 1.2.4.2, 1.8.1.4), encoded by MCR_RS00330 or MCR_RS00340 or MCR_RS00335.

Nucleotide Metabolism
- AMP + Triphosphate <-> ADP + PPi in the cytosol. adenylate kinase (Inorganic triphosphate), encoded by MCR_RS05560.

superpathway of histidine, purine, and pyrimidine biosynthesis
- S-Dihydroorotate + Ubiquinone-8 -> Orotate + Ubiquinol-8 in the cytosol. (S)-dihydroorotate:quinone oxidoreductase (EC 1.3.3.1, 1.3.5.2), encoded by MCR_RS04220.

Respiration
- NADP + H+ + Reducedferredoxin <-> NADPH + Oxidizedferredoxin in the cytosol. Ferredoxin:NADP+ oxidoreductase (EC 1.18.1.2), encoded by MCR_RS03270 and MCR_RS02195.

Fatty acid activation
- ATP + CoA + octadecenoate -> PPi + AMP + Octadecenoyl-CoA in the cytosol. fatty-acid--CoA ligase (octadecenoate), encoded by MCR_RS06280 and MCR_RS06275.

Glycerolipid metabolism
- H2O + NAD + D-Glyceraldehyde -> NADH + 2 H+ + Glycerate in the cytosol. D-Glyceraldehyde:NAD+ oxidoreductase (EC 1.2.1.3), encoded by MCR_RS02560 and MCR_RS02555.
- ATP + Glycerol -> ADP + H+ + Glycerol-3-phosphate in the cytosol. ATP:glycerol 3-phosphotransferase (EC 2.7.1.30), no gene assigned.

Lipid A-core biosynthesis (E. coli K-12)
- 3 H+ + kdo2-lipid a + ADP-L-glycero-D-manno-heptose -> ADP + heptosyl-kdo2-lipidA in the cytosol. heptosyltransferase I (LPS core synthesis) (EC 2.4.-.-), no gene assigned.
- ADP-L-glycero-D-manno-heptose + heptosyl-kdo2-lipidA -> ADP + heptosyl-heptosyl-kdo2-lipidA in the cytosol. heptosyltransferase II (LPS core synthesis) (EC 2.-.-.-), no gene assigned.

L-lysine biosynthesis I
- Pyruvate + L-Aspartate4-semialdehyde -> 2 H2O + H+ + Dihydrodipicolinate in the cytosol. L-Aspartate-4-semialdehyde hydro-lyase (adding pyruvate and cyclizing) (EC 4.2.1.52), no gene assigned.

Biosynthesis of vancomycin group antibiotics
- CO2 + (S)-4-Hydroxymandelate -> O2 + p-hydroxyphenylpyruvate in the cytosol. 4-hydroxyphenylpyruvate:oxygen oxidoreductase (decarboxylating) (EC 1.13.11.46), no gene assigned.

Teichoic acid biosynthesis
- Isopentenyldiphosphate + all-trans-Hexaprenyl diphosphate -> PPi + H+ + all-trans-Heptaprenyl diphosphate in the cytosol. trans-hexaprenyltranstransferase (EC 2.5.1.-, 2.5.1.30), no gene assigned.

L-leucine degradation I
- NAD + CoA + 4MOP -> NADH + CO2 + Isovaleryl-CoA in the cytosol. 4-methyl-2-oxopentanoate:NAD+ oxidoreductase (CoA-mehtylpropanoylating) (EC 1.2.1.25), no gene assigned.

L-isoleucine degradation I
- NAD + CoA + 3MOP -> NADH + CO2 + 2-Methylbutyryl-CoA in the cytosol. (S)-3-methyl-2-oxopentanoate:NAD+ 2-oxidoreductase (CoA-methylbutanoylating) (EC 1.2.1.-, 1.2.1.25), no gene assigned.

Fatty acid synthesis
- 16 NADPH + 15 H+ + Acetoacetyl-ACP + 7 Malonyl-acyl-carrierprotein- -> 8 H2O + 16 NADP + 7 CO2 + 7 ACP + Octadecanoyl-ACP in the cytosol. Fatty acid biosynthesis (n-C18:0), no gene assigned.

Threonine and Lysine Metabolism
- NADPH + NH3 + 2 H+ + tetrahydrodipicolinate -> NADP + meso-2,6-Diaminopimelate in the cytosol. diaminopimelate dehydrogenase, no gene assigned.

Aminobenzoate degradation
- CO2 + H2O2 + p-Hydroxybenzaldehyde -> O2 + H+ + (S)-4-Hydroxymandelate in the cytosol. (S)-2-Hydroxy-2-(4-hydroxyphenyl)acetate:oxygen 1-oxidoreductase (EC 1.1.3.19), no gene assigned.

Lipids
- 12 NADPH + Acetyl-CoA + 17 H+ + 6 Malonyl-CoA -> 5 H2O + 12 NADP + 7 CoA + 6 CO2 + Myristic acid in the cytosol. b-ketoacyl synthetase (n-C14:0), no gene assigned.